Path2Models BMID000000142364: Glyoxylate and dicarboxylate metabolism
Organism: Helicobacter pylori SNT49
15 reactions and 11 genes.
The model assigns no subsystems; reactions are grouped by the KEGG pathway of their KEGG reaction, so a group may be only a fragment of its pathway. Arrows are two-way because the pipeline did not curate directions.

1. isocitrate hydro-lyase (cis-aconitate-forming) (MNXR30609_i), EC 4.2.1.3
   H2O + cis-aconitate(3-) <-> isocitrate(3-)  (intracellular)
   Genes: HPSNT_04020

2. citrate hydro-lyase (cis-aconitate-forming) (MNXR443_i), EC 4.2.1.3, 4.2.1.4
   H2O + cis-aconitate(3-) <-> citrate  (intracellular)
   Genes: HPSNT_04020

3. acetyl-CoA:oxaloacetate C-acetyltransferase (thioester-hydrolysing) (MNXR1298_i), EC 2.3.3.1, 2.3.3.3, 4.1.3.7
   H2O + acetyl-CoA(4-) + oxaloacetate <-> H(+) + CoA + citrate  (intracellular)
   Genes: HPSNT_00115

4. Acetyl-CoA:acetyl-CoA C-acetyltransferase (MNXR341_i), EC 2.3.1.16, 2.3.1.9
   CoA + acetoacetyl-CoA(4-) <-> 2 acetyl-CoA(4-)  (intracellular)
   Genes: HPSNT_03555

5. L-Glutamate:ammonia ligase (ADP-forming) (MNXR32767_i), EC 6.3.1.2
   H(+) + L-glutamine zwitterion + ADP + phosphate <-> NH4(+) + ATP + L-glutamate  (intracellular)
   Genes: HPSNT_02630

6. Formamide amidohydrolase (MNXR2273_i), EC 3.5.1.49
   formamide + H2O <-> NH4(+) + formate  (intracellular)
   Genes: HPSNT_06210

7. 10-Formyltetrahydrofolate amidohydrolase (MNXR2317_i), EC 3.5.1.10
   H2O + 10-formyltetrahydrofolate(2-) <-> H(+) + formate + (6S)-5,6,7,8-tetrahydrofolate  (intracellular)
   Genes: HPSNT_07070

8. 5,10-Methylenetetrahydrofolate:glycine hydroxymethyltransferase (MNXR2619_i), EC 2.1.2.1
   (6R)-5,10-methylenetetrahydrofolate + H2O + glycine <-> L-serine + (6S)-5,6,7,8-tetrahydrofolate  (intracellular)
   Genes: HPSNT_01100

9. L-Serine:glyoxylate aminotransferase (MNXR5465_i), EC 2.6.1.45
   L-serine + glyoxylate <-> glycine + 3-hydroxypyruvate  (intracellular)
   Genes: HPSNT_01100

10. 4-hydroxy-2-oxoglutarate glyoxylate-lyase (pyruvate-forming) (MNXR1487_i), EC 4.1.1.3, 4.1.2.14, 4.1.3.16
   pyruvate + glyoxylate <-> 4-hydroxy-2-oxoglutarate(2-)  (intracellular)
   Genes: HPSNT_05450

11. Glycolate:oxygen 2-oxidoreductase (MNXR2764_i), EC 1.1.3.-, 1.1.3.15
   hydrogen peroxide + glyoxylate <-> glycolate + dioxygen  (intracellular)
   Genes: HPSNT_03430

12. glycolate:NADP+ oxidoreductase (MNXR2760_i), EC 1.1.1.26, 1.1.1.79
   H(+) + NADPH + glyoxylate <-> glycolate + NADP(+)  (intracellular)
   Genes: HPSNT_03430

13. Glycolate:NAD+ oxidoreductase (MNXR2759_i), EC 1.1.1.26, 1.1.1.29, 1.1.1.79
   H(+) + NADH(2-) + glyoxylate <-> glycolate + NAD(+)  (intracellular)
   Genes: HPSNT_03430

14. glycolate:acceptor 2-oxidoreductase (MNXR56637_i), EC 1.1.99.14
   AH2 + glyoxylate <-> glycolate + an oxidized electron acceptor  (intracellular)
   Genes: HPSNT_03430

15. hydrogen-peroxide:hydrogen-peroxide oxidoreductase (MNXR1045_i), EC 1.11.1.21, 1.11.1.6
   2 H2O + dioxygen <-> 2 hydrogen peroxide  (intracellular)
   Genes: HPSNT_02495 or HPSNT_04525

Genes: HPSNT_04020, HPSNT_00115, HPSNT_03555, HPSNT_02630, HPSNT_01100, HPSNT_05450, HPSNT_06210, HPSNT_07070, HPSNT_03430, HPSNT_02495, HPSNT_04525